Biosynthesis of amino acids - Mercurialis annua (annual mercury)
KEGG pathway mean01230
Organism: Mercurialis annua (annual mercury) (Eukaryotes > Plants > Eudicots > Spurge family)
Genes are placed on KEGG's reference pathway by orthology. The organism may not use every step.
Only part of this genome's gene assignments is listed here.
Class: Pathway map

Valine/isoleucine biosynthesis, pyruvate => valine / 2-oxobutanoate => isoleucine (module M00019, complete in this genome)
(1) Pyruvate => (S)-2-Acetolactate. (S)-2-Acetolactate + CO2 <=> 2 Pyruvate (R00226, EC 2.2.1.6). Catalysed by acetolactate synthase I/II/III large subunit: 126675342; acetolactate synthase I/III small subunit: 126656243, 126687380.
(2) (S)-2-Acetolactate <=> 3-Hydroxy-3-methyl-2-oxobutanoic acid (R05071, EC 1.1.1.86). Catalysed by ketol-acid reductoisomerase: 126673548.
(3) 3-Hydroxy-3-methyl-2-oxobutanoic acid => (R)-2,3-Dihydroxy-3-methylbutanoate. (R)-2,3-Dihydroxy-3-methylbutanoate + NADP+ <=> 3-Hydroxy-3-methyl-2-oxobutanoic acid + NADPH + H+ (R04440, EC 1.1.1.86). Catalysed by ketol-acid reductoisomerase: 126673548.
- Alternative to steps 2-3: (S)-2-Acetolactate => (R)-2,3-Dihydroxy-3-methylbutanoate. (R)-2,3-Dihydroxy-3-methylbutanoate + NADP+ <=> (S)-2-Acetolactate + NADPH + H+ (R04439, EC 1.1.1.86). Catalysed by ketol-acid reductoisomerase: 126673548.
(4) (R)-2,3-Dihydroxy-3-methylbutanoate => 3-Methyl-2-oxobutanoic acid. (R)-2,3-Dihydroxy-3-methylbutanoate <=> 3-Methyl-2-oxobutanoic acid + H2O (R04441, EC 4.2.1.9). Catalysed by dihydroxy-acid dehydratase: 126666974.
(5) 3-Methyl-2-oxobutanoic acid <=> L-Valine. L-Valine + 2-Oxoglutarate <=> 3-Methyl-2-oxobutanoic acid + L-Glutamate (R01214, EC 2.6.1.42). Catalysed by branched-chain amino acid aminotransferase: 126656645, 126660204, 126662981, 126667158, 126669922, 130014454.
(6) New starting compound: 2-Oxobutanoate => (S)-2-Aceto-2-hydroxybutanoate. Pyruvate + 2-Oxobutanoate <=> (S)-2-Aceto-2-hydroxybutanoate + CO2 (R08648, EC 2.2.1.6). Catalysed by acetolactate synthase I/II/III large subunit: 126675342; acetolactate synthase I/III small subunit: 126656243, 126687380.
(7) (S)-2-Aceto-2-hydroxybutanoate <=> (R)-3-Hydroxy-3-methyl-2-oxopentanoate (R05069, EC 1.1.1.86). Catalysed by ketol-acid reductoisomerase: 126673548.
(8) (R)-3-Hydroxy-3-methyl-2-oxopentanoate => (R)-2,3-Dihydroxy-3-methylpentanoate. (R)-2,3-Dihydroxy-3-methylpentanoate + NADP+ <=> (R)-3-Hydroxy-3-methyl-2-oxopentanoate + NADPH + H+ (R05068, EC 1.1.1.86). Catalysed by ketol-acid reductoisomerase: 126673548.
(9) (R)-2,3-Dihydroxy-3-methylpentanoate => (S)-3-Methyl-2-oxopentanoic acid. (R)-2,3-Dihydroxy-3-methylpentanoate <=> (S)-3-Methyl-2-oxopentanoic acid + H2O (R05070, EC 4.2.1.9). Catalysed by dihydroxy-acid dehydratase: 126666974.
(10) (S)-3-Methyl-2-oxopentanoic acid <=> L-Isoleucine. L-Isoleucine + 2-Oxoglutarate <=> (S)-3-Methyl-2-oxopentanoic acid + L-Glutamate (R02199, EC 2.6.1.42). Catalysed by branched-chain amino acid aminotransferase: 126656645, 126660204, 126662981, 126667158, 126669922, 130014454.

Lysine biosynthesis, DAP aminotransferase pathway, aspartate => lysine (module M00527, complete in this genome)
(1) L-Aspartate => 4-Phospho-L-aspartate. ATP + L-Aspartate <=> ADP + 4-Phospho-L-aspartate (R00480, EC 2.7.2.4). Catalysed by aspartate kinase: 126682261; bifunctional aspartokinase / homoserine dehydrogenase 1: 126667615.
(2) 4-Phospho-L-aspartate => L-Aspartate 4-semialdehyde. L-Aspartate 4-semialdehyde + Orthophosphate + NADP+ <=> 4-Phospho-L-aspartate + NADPH + H+ (R02291, EC 1.2.1.11). Catalysed by aspartate-semialdehyde dehydrogenase: 126683114.
(3) L-Aspartate 4-semialdehyde => (2S,4S)-4-Hydroxy-2,3,4,5-tetrahydrodipicolinate. L-Aspartate 4-semialdehyde + Pyruvate <=> (2S,4S)-4-Hydroxy-2,3,4,5-tetrahydrodipicolinate + H2O (R10147, EC 4.3.3.7). Catalysed by 4-hydroxy-tetrahydrodipicolinate synthase: 126678054.
(4) (2S,4S)-4-Hydroxy-2,3,4,5-tetrahydrodipicolinate => 2,3,4,5-Tetrahydrodipicolinate. 2,3,4,5-Tetrahydrodipicolinate + NAD+ + H2O <=> (2S,4S)-4-Hydroxy-2,3,4,5-tetrahydrodipicolinate + NADH + H+ (R04198, EC 1.17.1.8). Catalysed by 4-hydroxy-tetrahydrodipicolinate reductase: 126653959. Alternatively: 2,3,4,5-Tetrahydrodipicolinate + NADP+ + H2O <=> (2S,4S)-4-Hydroxy-2,3,4,5-tetrahydrodipicolinate + NADPH + H+ (R04199, EC 1.17.1.8). Catalysed by 4-hydroxy-tetrahydrodipicolinate reductase: 126653959.
(5) 2,3,4,5-Tetrahydrodipicolinate => LL-2,6-Diaminoheptanedioate. LL-2,6-Diaminoheptanedioate + 2-Oxoglutarate <=> 2,3,4,5-Tetrahydrodipicolinate + L-Glutamate + H2O (R07613, EC 2.6.1.83). Catalysed by LL-diaminopimelate aminotransferase: 126660201, 126677579.
(6) LL-2,6-Diaminoheptanedioate <=> meso-2,6-Diaminoheptanedioate (R02735, EC 5.1.1.7). Catalysed by diaminopimelate epimerase: 126662541.
(7) meso-2,6-Diaminoheptanedioate => L-Lysine. meso-2,6-Diaminoheptanedioate <=> L-Lysine + CO2 (R00451, EC 4.1.1.20). Catalysed by diaminopimelate decarboxylase: 126682212.

Histidine biosynthesis, PRPP => histidine (module M00026, complete in this genome)
(1) 5-Phospho-alpha-D-ribose 1-diphosphate => 1-(5-Phospho-D-ribosyl)-ATP. 1-(5-Phospho-D-ribosyl)-ATP + Diphosphate <=> ATP + 5-Phospho-alpha-D-ribose 1-diphosphate (R01071, EC 2.4.2.17). Catalysed by ATP phosphoribosyltransferase: 126662358.
(2) 1-(5-Phospho-D-ribosyl)-ATP => Phosphoribosyl-AMP. 1-(5-Phospho-D-ribosyl)-ATP + H2O <=> Phosphoribosyl-AMP + Diphosphate (R04035, EC 3.6.1.31). Catalysed by phosphoribosyl-AMP cyclohydrolase / phosphoribosyl-ATP pyrophosphohydrolase: 126682369.
(3) Phosphoribosyl-AMP => 5-(5-Phospho-D-ribosylaminoformimino)-1-(5-phosphoribosyl)-imidazole-4-carboxamide. Phosphoribosyl-AMP + H2O <=> 5-(5-Phospho-D-ribosylaminoformimino)-1-(5-phosphoribosyl)-imidazole-4-carboxamide (R04037, EC 3.5.4.19). Catalysed by phosphoribosyl-AMP cyclohydrolase / phosphoribosyl-ATP pyrophosphohydrolase: 126682369.
(4) 5-(5-Phospho-D-ribosylaminoformimino)-1-(5-phosphoribosyl)-imidazole-4-carboxamide <=> N-(5'-Phospho-D-1'-ribulosylformimino)-5-amino-1-(5''-phospho-D-ribosyl)-4-imidazolecarboxamide (R04640, EC 5.3.1.16). Catalysed by phosphoribosylformimino-5-aminoimidazole carboxamide ribotide isomerase: 126677199.
(5) N-(5'-Phospho-D-1'-ribulosylformimino)-5-amino-1-(5''-phospho-D-ribosyl)-4-imidazolecarboxamide => D-erythro-1-(Imidazol-4-yl)glycerol 3-phosphate. N-(5'-Phospho-D-1'-ribulosylformimino)-5-amino-1-(5''-phospho-D-ribosyl)-4-imidazolecarboxamide + L-Glutamine <=> D-erythro-1-(Imidazol-4-yl)glycerol 3-phosphate + 1-(5'-Phosphoribosyl)-5-amino-4-imidazolecarboxamide + L-Glutamate (R04558, EC 4.3.2.10). Catalysed by imidazole glycerol-phosphate synthase: 126667647.
(6) D-erythro-1-(Imidazol-4-yl)glycerol 3-phosphate => 3-(Imidazol-4-yl)-2-oxopropyl phosphate. D-erythro-1-(Imidazol-4-yl)glycerol 3-phosphate <=> 3-(Imidazol-4-yl)-2-oxopropyl phosphate + H2O (R03457, EC 4.2.1.19). Catalysed by imidazoleglycerol-phosphate dehydratase: 126670403.
(7) 3-(Imidazol-4-yl)-2-oxopropyl phosphate => L-Histidinol phosphate. L-Histidinol phosphate + 2-Oxoglutarate <=> 3-(Imidazol-4-yl)-2-oxopropyl phosphate + L-Glutamate (R03243, EC 2.6.1.9). Catalysed by histidinol-phosphate aminotransferase: 126654009.
(8) L-Histidinol phosphate => L-Histidinol. L-Histidinol phosphate + H2O <=> L-Histidinol + Orthophosphate (R03013, EC 3.1.3.15). Catalysed by inositol-phosphate phosphatase / L-galactose 1-phosphate phosphatase / histidinol-phosphatase: 126683119.
(9) L-Histidinol => L-Histidinal. L-Histidinol + NAD+ <=> L-Histidinal + NADH + H+ (R03012, EC 1.1.1.23). Catalysed by histidinol dehydrogenase: 126678034.
(10) L-Histidinal => L-Histidine. L-Histidinal + H2O + NAD+ <=> L-Histidine + NADH + H+ (R01163, EC 1.1.1.23). Catalysed by histidinol dehydrogenase: 126678034.

Methionine biosynthesis, aspartate => homoserine => methionine (module M00017, complete in this genome)
(1) L-Aspartate => 4-Phospho-L-aspartate. Reaction R00480 (126682261, 126667615), as in step 1 of module M00527.
(2) 4-Phospho-L-aspartate => L-Aspartate 4-semialdehyde. Reaction R02291 (126683114), as in step 2 of module M00527.
(3) L-Aspartate 4-semialdehyde => L-Homoserine. L-Homoserine + NAD+ <=> L-Aspartate 4-semialdehyde + NADH + H+ (R01773, EC 1.1.1.3). Catalysed by bifunctional aspartokinase / homoserine dehydrogenase 1: 126667615. Alternatively: L-Homoserine + NADP+ <=> L-Aspartate 4-semialdehyde + NADPH + H+ (R01775, EC 1.1.1.3). Catalysed by bifunctional aspartokinase / homoserine dehydrogenase 1: 126667615.
(4) L-Homoserine => O-Succinyl-L-homoserine. Reaction R01777.
(5) O-Succinyl-L-homoserine => L-Cystathionine. Reaction R03260.
(6) From the product of step 3: L-Homoserine => O-Phospho-L-homoserine. ATP + L-Homoserine <=> ADP + O-Phospho-L-homoserine (R01771, EC 2.7.1.39). Catalysed by homoserine kinase: 126680570.
(7) O-Phospho-L-homoserine => L-Cystathionine. O-Phospho-L-homoserine + L-Cysteine <=> L-Cystathionine + Orthophosphate (R13363, EC 2.5.1.160). Catalysed by plant cystathionine gamma-synthase: 126677204.
(8) L-Cystathionine => L-Homocysteine. L-Cystathionine + H2O <=> L-Homocysteine + Ammonia + Pyruvate (R01286, EC 4.4.1.13). Catalysed by cysteine-S-conjugate beta-lyase: 126678187.
(9) L-Homocysteine => L-Methionine. 5-Methyltetrahydropteroyltri-L-glutamate + L-Homocysteine <=> Tetrahydropteroyltri-L-glutamate + L-Methionine (R04405, EC 2.1.1.14). Catalysed by 5-methyltetrahydropteroyltriglutamate--homocysteine methyltransferase: 126665672, 126673574.

Tryptophan biosynthesis, chorismate => tryptophan (module M00023, complete in this genome)
(1) Chorismate => Anthranilate. Chorismate + Ammonia <=> Anthranilate + Pyruvate + H2O (R00985, EC 4.1.3.27). Catalysed by anthranilate synthase component I: 126661142, 126686512; anthranilate synthase component II: 126683321. Alternatively: Chorismate + L-Glutamine <=> Anthranilate + Pyruvate + L-Glutamate (R00986, EC 4.1.3.27). Catalysed by anthranilate synthase component I: 126661142, 126686512; anthranilate synthase component II: 126683321.
(2) Anthranilate => N-(5-Phospho-D-ribosyl)anthranilate. N-(5-Phospho-D-ribosyl)anthranilate + Diphosphate <=> Anthranilate + 5-Phospho-alpha-D-ribose 1-diphosphate (R01073, EC 2.4.2.18). Catalysed by anthranilate phosphoribosyltransferase: 126674596.
(3) N-(5-Phospho-D-ribosyl)anthranilate <=> 1-(2-Carboxyphenylamino)-1-deoxy-D-ribulose 5-phosphate (R03509, EC 5.3.1.24). Catalysed by phosphoribosylanthranilate isomerase: 126660317.
(4) 1-(2-Carboxyphenylamino)-1-deoxy-D-ribulose 5-phosphate => Indoleglycerol phosphate. 1-(2-Carboxyphenylamino)-1-deoxy-D-ribulose 5-phosphate <=> Indoleglycerol phosphate + CO2 + H2O (R03508, EC 4.1.1.48). Catalysed by indole-3-glycerol phosphate synthase: 126657376.
(5) Indoleglycerol phosphate => L-Tryptophan. L-Serine + Indoleglycerol phosphate <=> L-Tryptophan + D-Glyceraldehyde 3-phosphate + H2O (R02722, EC 4.2.1.20). Catalysed by tryptophan synthase alpha chain: 126653808; tryptophan synthase beta chain: 126666202, 126669695; tryptophan synthase beta chain: 126676277, 126679343.

Ornithine biosynthesis, glutamate => ornithine (module M00028, complete in this genome)
(1) L-Glutamate => N-Acetyl-L-glutamate. Acetyl-CoA + L-Glutamate <=> CoA + N-Acetyl-L-glutamate (R00259, EC 2.3.1.1). Catalysed by glutamate N-acetyltransferase / amino-acid N-acetyltransferase: 126665962; amino-acid N-acetyltransferase: 126656359.
(2) N-Acetyl-L-glutamate => N-Acetyl-L-glutamate 5-phosphate. ATP + N-Acetyl-L-glutamate <=> ADP + N-Acetyl-L-glutamate 5-phosphate (R02649, EC 2.7.2.8). Catalysed by acetylglutamate kinase: 126662267.
(3) N-Acetyl-L-glutamate 5-phosphate => N-Acetyl-L-glutamate 5-semialdehyde. N-Acetyl-L-glutamate 5-semialdehyde + Orthophosphate + NADP+ <=> N-Acetyl-L-glutamate 5-phosphate + NADPH + H+ (R03443, EC 1.2.1.38). Catalysed by N-acetyl-gamma-glutamyl-phosphate reductase: 126683442.
(4) N-Acetyl-L-glutamate 5-semialdehyde => N-Acetylornithine. N-Acetylornithine + 2-Oxoglutarate <=> N-Acetyl-L-glutamate 5-semialdehyde + L-Glutamate (R02283, EC 2.6.1.11). Catalysed by acetylornithine aminotransferase: 126674717, 126682902.
(5) N-Acetylornithine => L-Ornithine. N-Acetylornithine + H2O <=> Acetate + L-Ornithine (R00669, EC 3.5.1.14, 3.5.1.16). Catalysed by acetylornithine deacetylase: 126680916; aminoacylase: 126664979, 126674772, 126677123. Alternatively: N-Acetylornithine + L-Glutamate <=> L-Ornithine + N-Acetyl-L-glutamate (R02282, EC 2.3.1.35). Catalysed by glutamate N-acetyltransferase / amino-acid N-acetyltransferase: 126665962.

Glycolysis, core module involving three-carbon compounds (module M00002, complete in this genome)
(1) Glycerone phosphate <=> D-Glyceraldehyde 3-phosphate. D-Glyceraldehyde 3-phosphate <=> Glycerone phosphate (R01015, EC 5.3.1.1). Catalysed by triosephosphate isomerase (TIM): 126653506, 126682331.
(2) D-Glyceraldehyde 3-phosphate <=> 3-Phospho-D-glyceroyl phosphate. D-Glyceraldehyde 3-phosphate + Orthophosphate + NAD+ <=> 3-Phospho-D-glyceroyl phosphate + NADH + H+ (R01061, EC 1.2.1.12). Catalysed by glyceraldehyde 3-phosphate dehydrogenase (phosphorylating): 126656556, 126671986, 126673635, 126682188.
(3) 3-Phospho-D-glyceroyl phosphate <=> 3-Phospho-D-glycerate. ATP + 3-Phospho-D-glycerate <=> ADP + 3-Phospho-D-glyceroyl phosphate (R01512, EC 2.7.2.3). Catalysed by phosphoglycerate kinase: 126671620, 126672081, 126676991.
(4) 3-Phospho-D-glycerate <=> 2-Phospho-D-glycerate. 2-Phospho-D-glycerate <=> 3-Phospho-D-glycerate (R01518, EC 5.4.2.11, 5.4.2.12). Catalysed by 2,3-bisphosphoglycerate-dependent phosphoglycerate mutase: 126654817, 126664369; 2,3-bisphosphoglycerate-independent phosphoglycerate mutase: 126657742; 2,3-bisphosphoglycerate-dependent phosphoglycerate mutase: 126655698, 126682993.
(5) 2-Phospho-D-glycerate <=> Phosphoenolpyruvate. 2-Phospho-D-glycerate <=> Phosphoenolpyruvate + H2O (R00658, EC 4.2.1.11). Catalysed by enolase 1/2/3: 126653425, 126675474, 126677490, 126686443.
(6) Phosphoenolpyruvate => Pyruvate. ATP + Pyruvate <=> ADP + Phosphoenolpyruvate (R00200, EC 2.7.1.40). Catalysed by pyruvate kinase: 126659715, 126667958, 126669018, 126671130, 126671938, 126673210, 126677361, 126677560, 126681123, 126682964.

Pentose phosphate pathway, non-oxidative phase, fructose-6P => ribose-5P (module M00007, complete in this genome)
(1) D-Fructose 6-phosphate + D-Glyceraldehyde 3-phosphate <=> D-Erythrose 4-phosphate + D-Xylulose 5-phosphate (R01067, EC 2.2.1.1). Catalysed by transketolase: 126659984, 126686561.
(2) D-Erythrose 4-phosphate + D-Fructose 6-phosphate <=> Sedoheptulose 7-phosphate + D-Glyceraldehyde 3-phosphate. Sedoheptulose 7-phosphate + D-Glyceraldehyde 3-phosphate <=> D-Erythrose 4-phosphate + D-Fructose 6-phosphate (R08575, EC 2.2.1.2). Catalysed by transaldolase: 126673747, 126678456.
(3) Sedoheptulose 7-phosphate + D-Glyceraldehyde 3-phosphate <=> D-Ribose 5-phosphate + D-Xylulose 5-phosphate (R01641, EC 2.2.1.1). Catalysed by transketolase: 126659984, 126686561.
(4) D-Xylulose 5-phosphate <=> D-Ribulose 5-phosphate. D-Ribulose 5-phosphate <=> D-Xylulose 5-phosphate (R01529, EC 5.1.3.1). Catalysed by ribulose-phosphate 3-epimerase: 126674380, 126679999.
(5) D-Ribulose 5-phosphate <=> D-Ribose 5-phosphate. D-Ribose 5-phosphate <=> D-Ribulose 5-phosphate (R01056, EC 5.3.1.6). Catalysed by ribose 5-phosphate isomerase A: 126673432, 126674031, 126675218, 126686897.

Citrate cycle, first carbon oxidation, oxaloacetate => 2-oxoglutarate (module M00010, complete in this genome)
(1) Oxaloacetate + Acetyl-CoA => Citrate. Citrate + CoA <=> Acetyl-CoA + H2O + Oxaloacetate (R00351, EC 2.3.3.1). Catalysed by citrate synthase: 126671789, 126678181.
(2) Citrate => Isocitrate. Citrate <=> cis-Aconitate + H2O (R01325, EC 4.2.1.3). Catalysed by aconitate hydratase: 126654519, 126669437, 126679026. Then: Isocitrate <=> cis-Aconitate + H2O (R01900, EC 4.2.1.3). Catalysed by aconitate hydratase: 126654519, 126669437, 126679026. Alternatively: Citrate <=> Isocitrate (R01324, EC 4.2.1.3). Catalysed by aconitate hydratase: 126654519, 126669437, 126679026.
(3) Isocitrate => 2-Oxoglutarate. Isocitrate + NADP+ <=> Oxalosuccinate + NADPH + H+ (R01899, EC 1.1.1.42). Catalysed by isocitrate dehydrogenase: 126674334, 126676650, 126681294. Then: Oxalosuccinate <=> 2-Oxoglutarate + CO2 (R00268, EC 1.1.1.42). Catalysed by isocitrate dehydrogenase: 126674334, 126676650, 126681294. Alternatively: Isocitrate + NADP+ <=> 2-Oxoglutarate + CO2 + NADPH + H+ (R00267, EC 1.1.1.42). Catalysed by isocitrate dehydrogenase: 126674334, 126676650, 126681294. Alternatively: Isocitrate + NAD+ <=> 2-Oxoglutarate + CO2 + NADH + H+ (R00709, EC 1.1.1.41). Catalysed by isocitrate dehydrogenase (NAD+): 126680112, 126682439.

Phenylalanine biosynthesis, chorismate => arogenate => phenylalanine (module M00910, complete in this genome)
(1) Chorismate <=> Prephenate (R01715, EC 5.4.99.5). Catalysed by chorismate mutase: 126654054, 126669493, 126679264.
(2) Prephenate => L-Arogenate. Oxaloacetate + L-Arogenate <=> L-Aspartate + Prephenate (R01731, EC 2.6.1.78). Catalysed by bifunctional aspartate aminotransferase and glutamate/aspartate-prephenate aminotransferase: 126656522. Alternatively: L-Arogenate + 2-Oxoglutarate <=> Prephenate + L-Glutamate (R07276, EC 2.6.1.79). Catalysed by bifunctional aspartate aminotransferase and glutamate/aspartate-prephenate aminotransferase: 126656522.
(3) L-Arogenate => L-Phenylalanine. L-Arogenate <=> L-Phenylalanine + H2O + CO2 (R00691, EC 4.2.1.51, 4.2.1.91). Catalysed by arogenate/prephenate dehydratase: 126665417, 126665429, 126665549.

Serine biosynthesis, glycerate-3P => serine (module M00020, complete in this genome)
(1) 3-Phospho-D-glycerate <=> 3-Phosphonooxypyruvate. 3-Phospho-D-glycerate + NAD+ <=> 3-Phosphonooxypyruvate + NADH + H+ (R01513, EC 1.1.1.95). Catalysed by D-3-phosphoglycerate dehydrogenase / 2-oxoglutarate reductase: 126660425, 126664853.
(2) 3-Phosphonooxypyruvate <=> O-Phospho-L-serine. O-Phospho-L-serine + 2-Oxoglutarate <=> 3-Phosphonooxypyruvate + L-Glutamate (R04173, EC 2.6.1.52). Catalysed by phosphoserine aminotransferase: 126676952.
(3) O-Phospho-L-serine => L-Serine. O-Phospho-L-serine + H2O <=> L-Serine + Orthophosphate (R00582, EC 3.1.3.3). Catalysed by phosphoserine phosphatase: 126673251.

Proline biosynthesis, glutamate => proline (module M00015, complete in this genome)
(1) L-Glutamate => L-Glutamyl 5-phosphate. ATP + L-Glutamate <=> ADP + L-Glutamyl 5-phosphate (R00239, EC 2.7.2.11). Catalysed by delta-1-pyrroline-5-carboxylate synthetase: 126660416.
(2) L-Glutamyl 5-phosphate => L-Glutamate 5-semialdehyde. L-Glutamate 5-semialdehyde + Orthophosphate + NADP+ <=> L-Glutamyl 5-phosphate + NADPH + H+ (R03313, EC 1.2.1.41). Catalysed by delta-1-pyrroline-5-carboxylate synthetase: 126660416.
(3) L-Glutamate 5-semialdehyde => (S)-1-Pyrroline-5-carboxylate. L-Glutamate 5-semialdehyde <=> (S)-1-Pyrroline-5-carboxylate + H2O (R03314). Non-enzymatic.
(4) (S)-1-Pyrroline-5-carboxylate => L-Proline. L-Proline + NADP+ <=> (S)-1-Pyrroline-5-carboxylate + NADPH + H+ (R01251, EC 1.5.1.2). Catalysed by pyrroline-5-carboxylate reductase: 126677890.

Arginine biosynthesis, ornithine => arginine (module M00844, complete in this genome)
(1) Carbamoyl phosphate + L-Ornithine => L-Citrulline. Carbamoyl phosphate + L-Ornithine <=> Orthophosphate + L-Citrulline (R01398, EC 2.1.3.3). Catalysed by ornithine carbamoyltransferase: 126665399.
(2) L-Citrulline + L-Aspartate => N-(L-Arginino)succinate. ATP + L-Citrulline + L-Aspartate <=> AMP + Diphosphate + N-(L-Arginino)succinate (R01954, EC 6.3.4.5). Catalysed by argininosuccinate synthase: 126686720.
(3) N-(L-Arginino)succinate => L-Arginine + Fumarate. N-(L-Arginino)succinate <=> Fumarate + L-Arginine (R01086, EC 4.3.2.1). Catalysed by argininosuccinate lyase: 126664870.

Cysteine biosynthesis, serine => cysteine (module M00021, complete in this genome)
(1) L-Serine => O-Acetyl-L-serine. L-Serine + Acetyl-CoA <=> O-Acetyl-L-serine + CoA (R00586, EC 2.3.1.30). Catalysed by serine O-acetyltransferase: 126670104, 126670275, 126672379, 126676954.
(2) O-Acetyl-L-serine + Hydrogen sulfide => L-Cysteine. O-Acetyl-L-serine + Hydrogen sulfide <=> L-Cysteine + Acetate (R00897, EC 2.5.1.47). Catalysed by cysteine synthase: 126661928, 126670221, 126670462, 126673216, 126673218, 126673220, 126673221, 126673223, 126673224, 126673225, 126686823, 130014492; L-3-cyanoalanine synthase/ cysteine synthase: 126686745.

Shikimate pathway, phosphoenolpyruvate + erythrose-4P => chorismate (module M00022, partly present)
(1) Phosphoenolpyruvate + D-Erythrose 4-phosphate => 2-Dehydro-3-deoxy-D-arabino-heptonate 7-phosphate. Phosphoenolpyruvate + D-Erythrose 4-phosphate + H2O <=> 2-Dehydro-3-deoxy-D-arabino-heptonate 7-phosphate + Orthophosphate (R01826, EC 2.5.1.54). Catalysed by 3-deoxy-7-phosphoheptulonate synthase: 126677703, 126687606.
(2) 2-Dehydro-3-deoxy-D-arabino-heptonate 7-phosphate => 3-Dehydroquinate. 2-Dehydro-3-deoxy-D-arabino-heptonate 7-phosphate <=> 3-Dehydroquinate + Orthophosphate (R03083, EC 4.2.3.4). Catalysed by 3-dehydroquinate synthase: 126669962, 126676848.
(3) 3-Dehydroquinate => 3-Dehydroshikimate. 3-Dehydroquinate <=> 3-Dehydroshikimate + H2O (R03084, EC 4.2.1.10). Catalysed by 3-dehydroquinate dehydratase / shikimate dehydrogenase: 126669667, 126675175.
(4) 3-Dehydroshikimate => Shikimate. Shikimate + NADP+ <=> 3-Dehydroshikimate + NADPH + H+ (R02413, EC 1.1.1.25). Catalysed by 3-dehydroquinate dehydratase / shikimate dehydrogenase: 126669667, 126675175.
(5) Shikimate => Shikimate 3-phosphate. Reaction R02412.
(6) Shikimate 3-phosphate => 5-O-(1-Carboxyvinyl)-3-phosphoshikimate. Phosphoenolpyruvate + Shikimate 3-phosphate <=> Orthophosphate + 5-O-(1-Carboxyvinyl)-3-phosphoshikimate (R03460, EC 2.5.1.19). Catalysed by 3-phosphoshikimate 1-carboxyvinyltransferase: 126686565.
(7) 5-O-(1-Carboxyvinyl)-3-phosphoshikimate => Chorismate. 5-O-(1-Carboxyvinyl)-3-phosphoshikimate <=> Chorismate + Orthophosphate (R01714, EC 4.2.3.5). Catalysed by chorismate synthase: 126660767.

Phenylalanine biosynthesis, chorismate => phenylpyruvate => phenylalanine (module M00024, partly present)
(1) Chorismate => Prephenate. Reaction R01715 (126654054, 126669493, 126679264), as in step 1 of module M00910.
(2) Prephenate => Phenylpyruvate. Prephenate <=> Phenylpyruvate + H2O + CO2 (R01373, EC 4.2.1.51, 4.2.1.91). Catalysed by arogenate/prephenate dehydratase: 126665417, 126665429, 126665549.
(3) Phenylpyruvate => L-Phenylalanine. L-Phenylalanine + 2-Oxoglutarate <=> Phenylpyruvate + L-Glutamate (R00694, EC 2.6.1.1, 2.6.1.9). Catalysed by aspartate aminotransferase, chloroplastic: 126667728; histidinol-phosphate aminotransferase: 126654009; aspartate aminotransferase, cytoplasmic: 126666053, 126669460; aspartate aminotransferase, mitochondrial: 126664803, 126679040; bifunctional aspartate aminotransferase and glutamate/aspartate-prephenate aminotransferase: 126656522.

Isoleucine biosynthesis, pyruvate => 2-oxobutanoate (module M00535, partly present)
(1) Pyruvate => (R)-2-Methylmalate. Reaction R07399.
(2) (R)-2-Methylmalate => 2-Methylmaleate. (R)-2-Methylmalate <=> 2-Methylmaleate + H2O (R03896, EC 4.2.1.35). Catalysed by 3-isopropylmalate/(R)-2-methylmalate dehydratase large subunit: 126668050, 126676164; 3-isopropylmalate/(R)-2-methylmalate dehydratase small subunit: 126679466.
(3) 2-Methylmaleate => D-erythro-3-Methylmalate. 2-Methylmaleate + H2O <=> D-erythro-3-Methylmalate (R03898, EC 4.2.1.35). Catalysed by 3-isopropylmalate/(R)-2-methylmalate dehydratase large subunit: 126668050, 126676164; 3-isopropylmalate/(R)-2-methylmalate dehydratase small subunit: 126679466.
(4) D-erythro-3-Methylmalate => 2-Oxobutanoate. 2-Oxobutanoate + CO2 + NADH + H+ <=> D-erythro-3-Methylmalate + NAD+ (R00994, EC 1.1.1.85). Catalysed by 3-isopropylmalate dehydrogenase: 126683074.

Further reactions
- N-Acetyl-L-citrulline => L-Citrulline. N-Acetyl-L-citrulline + H2O <=> Acetate + L-Citrulline (R09107, EC 3.5.1.16). Catalysed by acetylornithine deacetylase: 126680916.
- L-Threonine => 2-Oxobutanoate. L-Threonine <=> 2-Oxobutanoate + Ammonia (R00996, EC 4.3.1.19). Catalysed by threonine dehydratase: 126678035.
- L-Methionine => S-Adenosyl-L-methionine. Orthophosphate + Diphosphate + S-Adenosyl-L-methionine <=> ATP + L-Methionine + H2O (R00177, EC 2.5.1.6). Catalysed by S-adenosylmethionine synthetase: 126673152, 126678019, 126686666.
- L-Arginine => L-Ornithine + Urea. L-Arginine + H2O <=> L-Ornithine + Urea (R00551, EC 3.5.3.1). Catalysed by arginase: 126660386, 126660387.
- O-Phospho-L-homoserine => L-Threonine. O-Phospho-L-homoserine + H2O <=> L-Threonine + Orthophosphate (R01466, EC 4.2.3.1). Catalysed by threonine synthase: 126669534, 126682792.
- D-Fructose 6-phosphate <=> D-Fructose 1,6-bisphosphate. ATP + D-Fructose 6-phosphate <=> ADP + D-Fructose 1,6-bisphosphate (R00756, EC 2.7.1.11). Catalysed by 6-phosphofructokinase 1: 126657755, 126665606, 126667905, 126674321, 126678180.
- D-Fructose 1,6-bisphosphate <=> D-Glyceraldehyde 3-phosphate. D-Fructose 1,6-bisphosphate <=> Glycerone phosphate + D-Glyceraldehyde 3-phosphate (R01068, EC 4.1.2.13). Catalysed by fructose-bisphosphate aldolase, class I: 126676210, 126677347, 126679935, 126683199, 126687229.
- 3-(4-Hydroxyphenyl)pyruvate => L-Tyrosine. L-Tyrosine + 2-Oxoglutarate <=> 3-(4-Hydroxyphenyl)pyruvate + L-Glutamate (R00734, EC 2.6.1.1, 2.6.1.9). Catalysed by aspartate aminotransferase, chloroplastic: 126667728; histidinol-phosphate aminotransferase: 126654009; aspartate aminotransferase, cytoplasmic: 126666053, 126669460; aspartate aminotransferase, mitochondrial: 126664803, 126679040; bifunctional aspartate aminotransferase and glutamate/aspartate-prephenate aminotransferase: 126656522.
- L-Arogenate => L-Tyrosine. L-Arogenate + NADP+ <=> L-Tyrosine + CO2 + NADPH + H+ (R00733, EC 1.3.1.78). Catalysed by arogenate dehydrogenase (NADP+), plant: 126660458, 126681327.
- D-Ribose 5-phosphate => 5-Phospho-alpha-D-ribose 1-diphosphate. ATP + D-Ribose 5-phosphate <=> AMP + 5-Phospho-alpha-D-ribose 1-diphosphate (R01049, EC 2.7.6.1). Catalysed by ribose-phosphate pyrophosphokinase: 126683136, 126686112.
- 3-Methyl-2-oxobutanoic acid => alpha-Isopropylmalate. alpha-Isopropylmalate + CoA <=> Acetyl-CoA + 3-Methyl-2-oxobutanoic acid + H2O (R01213, EC 2.3.3.13). Catalysed by 2-isopropylmalate synthase: 126657578.
- alpha-Isopropylmalate => (2R,3S)-3-Isopropylmalate. (2R,3S)-3-Isopropylmalate <=> alpha-Isopropylmalate (R10170, EC 4.2.1.33). Catalysed by 3-isopropylmalate/(R)-2-methylmalate dehydratase large subunit: 126668050, 126676164; 3-isopropylmalate/(R)-2-methylmalate dehydratase small subunit: 126679466.
- (2R,3S)-3-Isopropylmalate => 4-Methyl-2-oxopentanoate. (2R,3S)-3-Isopropylmalate + NAD+ <=> 4-Methyl-2-oxopentanoate + CO2 + NADH + H+ (R10052, EC 1.1.1.85). Catalysed by 3-isopropylmalate dehydrogenase: 126683074.
- L-Aspartate <=> Oxaloacetate. L-Aspartate + 2-Oxoglutarate <=> Oxaloacetate + L-Glutamate (R00355, EC 2.6.1.1). Catalysed by aspartate aminotransferase, chloroplastic: 126667728; aspartate aminotransferase, cytoplasmic: 126666053, 126669460; aspartate aminotransferase, mitochondrial: 126664803, 126679040.
- L-Aspartate => L-Asparagine. ATP + L-Aspartate + L-Glutamine + H2O <=> AMP + Diphosphate + L-Asparagine + L-Glutamate (R00578, EC 6.3.5.4). Catalysed by asparagine synthase (glutamine-hydrolysing): 126656177, 126670548.
- L-Glutamate => L-Glutamine. ATP + L-Glutamate + Ammonia <=> ADP + Orthophosphate + L-Glutamine (R00253, EC 6.3.1.2). Catalysed by glutamine synthetase: 126667591, 126677338, 126680061.
- L-Threonine <=> Glycine. L-Threonine <=> Glycine + Acetaldehyde (R00751, EC 4.1.2.48). Catalysed by threonine aldolase: 126675425.
- Glycine <=> L-Serine. 5,10-Methylenetetrahydrofolate + Glycine + H2O <=> Tetrahydrofolate + L-Serine (R00945, EC 2.1.2.1). Catalysed by glycine hydroxymethyltransferase: 126656074, 126656315, 126660712, 126665832, 126667916, 126686058.
- L-Serine => Pyruvate. L-Serine <=> Pyruvate + Ammonia (R00220, EC 4.3.1.19). Catalysed by threonine dehydratase: 126678035.
- 2-Oxoglutarate <=> L-Glutamate. L-Alanine + 2-Oxoglutarate <=> Pyruvate + L-Glutamate (R00258, EC 2.6.1.2). Catalysed by alanine transaminase: 126680881, 126680882; glutamate--glyoxylate aminotransferase: 126655450.
- (S)-1-Pyrroline-5-carboxylate => L-Proline. L-Proline + NAD+ <=> (S)-1-Pyrroline-5-carboxylate + NADH + H+ (R01248, EC 1.5.1.2). Catalysed by pyrroline-5-carboxylate reductase: 126677890.
- O-Phospho-L-serine => L-Cysteine. O-Phospho-L-serine + Hydrogen sulfide <=> L-Cysteine + Orthophosphate (R07274, EC 2.5.1.47). Catalysed by cysteine synthase: 126661928, 126670221, 126670462, 126673216, 126673218, 126673220, 126673221, 126673223, 126673224, 126673225, 126686823, 130014492.
- O-Acetyl-L-serine => S-Sulfo-L-cysteine. O-Acetyl-L-serine + Thiosulfate <=> S-Sulfo-L-cysteine + Acetate (R03132, EC 2.5.1.144). Catalysed by S-sulfo-L-cysteine synthase (O-acetyl-L-serine-dependent): 126675347.
- L-Histidinol => L-Histidine. L-Histidinol + 2 NAD+ + H2O <=> L-Histidine + 2 NADH + 2 H+ (R01158, EC 1.1.1.23). Catalysed by histidinol dehydrogenase: 126678034.
- L-Leucine <=> 4-Methyl-2-oxopentanoate. L-Leucine + 2-Oxoglutarate <=> 4-Methyl-2-oxopentanoate + L-Glutamate (R01090, EC 2.6.1.42). Catalysed by branched-chain amino acid aminotransferase: 126656645, 126660204, 126662981, 126667158, 126669922, 130014454.

Other genes on the map
- 126671937: glutamate synthase 1 [NADH], chloroplastic isoform X1 [K00264; EC 1.4.1.14]

Modules complete in this genome
- Lysine biosynthesis, DAP aminotransferase pathway, aspartate => lysine (M00527)
- Valine/isoleucine biosynthesis, pyruvate => valine / 2-oxobutanoate => isoleucine (M00019)
- Serine biosynthesis, glycerate-3P => serine (M00020)
- Cysteine biosynthesis, serine => cysteine (M00021)
- Tryptophan biosynthesis, chorismate => tryptophan (M00023)
- Histidine biosynthesis, PRPP => histidine (M00026)
- Ornithine biosynthesis, glutamate => ornithine (M00028)
- Tyrosine biosynthesis, chorismate => arogenate => tyrosine (M00040)
- Citrate cycle, first carbon oxidation, oxaloacetate => 2-oxoglutarate (M00010)
- Glycolysis, core module involving three-carbon compounds (M00002)
- PRPP biosynthesis, ribose-5P => PRPP (M00005)
- Pentose phosphate pathway, non-oxidative phase, fructose-6P => ribose-5P (M00007)
- Proline biosynthesis, glutamate => proline (M00015)
- Methionine biosynthesis, aspartate => homoserine => methionine (M00017)
- Threonine biosynthesis, aspartate => homoserine => threonine (M00018)
- Isoleucine biosynthesis, threonine => 2-oxobutanoate => isoleucine (M00570)
- Leucine biosynthesis, 2-oxoisovalerate => 2-oxoisocaproate (M00432)
- Arginine biosynthesis, ornithine => arginine (M00844)
- Phenylalanine biosynthesis, chorismate => arogenate => phenylalanine (M00910)
